AGORA2 Fusobacterium nucleatum subsp nucleatum ATCC 23726: Glutamate metabolism
Organism: Fusobacterium nucleatum subsp nucleatum ATCC 23726
7 reactions and 9 genes.

reaction | equation | compartment | EC | gene rule | PMID
GLUN: glutaminase | L-glutamine + Water -> L-glutamate + Ammonium | cytosol | 1.4.1.13, 1.4.7.1, 3.5.1.2, 3.5.1.38, 4.3.3.6, 6.3.4.2, 6.3.5.2, 6.3.5.4, 6.3.5.5 | 525283.3.1204.peg | -
ALATA_L: L-Alanine Transaminase | 2-Oxoglutarate + L-alanine <-> L-glutamate + Pyruvate | cytosol | 2.6.1.2 | 525283.3.876.peg or 525283.3.877.peg | -
G1PT: ATP:L-glutamate 1-phosphotransferase | ATP + L-glutamate + proton <-> ADP + L-Glutamyl 1-phosphate | cytosol | - | C4N14_RS08985 or WP_005902043.1 | -
GLUDC: Glutamate Decarboxylase | L-glutamate + proton -> 4-Aminobutanoate + Carbon dioxide | cytosol | 4.1.1.15 | C4N14_RS09740 | -
GLUDxi: glutamate dehydrogenase (NAD) | L-glutamate + Water + Nicotinamide adenine dinucleotide -> 2-Oxoglutarate + proton + Nicotinamide adenine dinucleotide - reduced + Ammonium | cytosol | 1.4.1.4 | 525283.3.1517_6.peg | -
GLUDy: glutamate dehydrogenase (NADP) | L-glutamate + Water + Nicotinamide adenine dinucleotide phosphate <-> 2-Oxoglutarate + proton + Nicotinamide adenine dinucleotide phosphate - reduced + Ammonium | cytosol | 1.4.1.4 | 525283.3.1517_2.peg | -
GLUR: glutamate racemase | D-Glutamate <-> L-glutamate | cytosol | 5.1.1.3 | 525283.3.865.peg | -

Genes: 525283.3.876.peg, 525283.3.877.peg, C4N14_RS08985, WP_005902043.1, C4N14_RS09740, 525283.3.1517_6.peg, 525283.3.1517_2.peg, 525283.3.1204.peg, 525283.3.865.peg